Pathway: Biosynthesis of nucleotide sugars - Staphylococcus aureus RF122
KEGG pathway sab01250
Organism: Staphylococcus aureus RF122 (Prokaryotes > Bacteria > Bacilli > Staphylococcus)
The steps and any description are KEGG's general ones. This genome's genes are matched to them by orthology.
Class: Pathway map

UDP-MurNAc biosynthesis, Fru-6P => UDP-MurNAc (module M00995, complete in this genome):
Step 1: D-Fructose 6-phosphate => D-Glucosamine 6-phosphate. L-Glutamine + D-Fructose 6-phosphate <=> L-Glutamate + D-Glucosamine 6-phosphate (R00768, EC 2.6.1.16). Catalysed by glutamine---fructose-6-phosphate transaminase (isomerizing): glmS (SAB2034c).
Step 2: D-Glucosamine 6-phosphate => alpha-D-Glucosamine 1-phosphate. alpha-D-Glucosamine 1-phosphate <=> D-Glucosamine 6-phosphate (R02060, EC 5.4.2.10). Catalysed by phosphoglucosamine mutase: SAB2041c.
Step 3: alpha-D-Glucosamine 1-phosphate => N-Acetyl-alpha-D-glucosamine 1-phosphate. Acetyl-CoA + alpha-D-Glucosamine 1-phosphate <=> CoA + N-Acetyl-alpha-D-glucosamine 1-phosphate (R05332, EC 2.3.1.157). Catalysed by bifunctional UDP-N-acetylglucosamine pyrophosphorylase / glucosamine-1-phosphate N-acetyltransferase: gcaD (SAB0448).
Step 4: N-Acetyl-alpha-D-glucosamine 1-phosphate => UDP-N-acetyl-alpha-D-glucosamine. UTP + N-Acetyl-alpha-D-glucosamine 1-phosphate <=> Diphosphate + UDP-N-acetyl-alpha-D-glucosamine (R00416, EC 2.7.7.23). Catalysed by bifunctional UDP-N-acetylglucosamine pyrophosphorylase / glucosamine-1-phosphate N-acetyltransferase: gcaD.
Step 5: UDP-N-acetyl-alpha-D-glucosamine => UDP-N-acetyl-3-(1-carboxyvinyl)-D-glucosamine. Phosphoenolpyruvate + UDP-N-acetyl-alpha-D-glucosamine <=> UDP-N-acetyl-3-(1-carboxyvinyl)-D-glucosamine + Orthophosphate (R00660, EC 2.5.1.7). Catalysed by UDP-N-acetylglucosamine 1-carboxyvinyltransferase: murA1 (SAB1984c), murA2 (SAB2008c).
Step 6: UDP-N-acetyl-3-(1-carboxyvinyl)-D-glucosamine => UDP-N-acetylmuramate. UDP-N-acetylmuramate + NAD+ <=> UDP-N-acetyl-3-(1-carboxyvinyl)-D-glucosamine + NADH + H+ (R03191, EC 1.3.1.98). Catalysed by UDP-N-acetylmuramate dehydrogenase: SAB0690c. Alternatively: UDP-N-acetylmuramate + NADP+ <=> UDP-N-acetyl-3-(1-carboxyvinyl)-D-glucosamine + NADPH + H+ (R03192, EC 1.3.1.98). Catalysed by UDP-N-acetylmuramate dehydrogenase: SAB0690c.

UDP-L-FucNAc biosynthesis, UDP-GlcNAc => UDP-L-FucNAc (module M00923, complete in this genome):
Step 1: UDP-N-acetyl-alpha-D-glucosamine => UDP-2-acetamido-2,6-dideoxy-beta-L-arabino-hexos-4-ulose. UDP-N-acetyl-alpha-D-glucosamine <=> UDP-2-acetamido-2,6-dideoxy-beta-L-arabino-hexos-4-ulose + H2O (R09697, EC 4.2.1.115). Catalysed by UDP-N-acetylglucosamine 4,6-dehydratase: capE (SAB0094).
Step 2: UDP-2-acetamido-2,6-dideoxy-beta-L-arabino-hexos-4-ulose <=> UDP-2-acetamido-2,6-dideoxy-beta-L-lyxo-4-hexulose (R12553, EC 1.1.1.367). Catalysed by UDP-2-acetamido-2,6-beta-L-arabino-hexul-4-ose reductase: capF (SAB0095).
Step 3: UDP-2-acetamido-2,6-dideoxy-beta-L-lyxo-4-hexulose => UDP-2-acetamido-2,6-dideoxy-beta-L-talose. UDP-2-acetamido-2,6-dideoxy-beta-L-lyxo-4-hexulose + NADPH + H+ <=> UDP-2-acetamido-2,6-dideoxy-beta-L-talose + NADP+ (R12552, EC 1.1.1.367). Catalysed by UDP-2-acetamido-2,6-beta-L-arabino-hexul-4-ose reductase: capF.
Step 4: UDP-2-acetamido-2,6-dideoxy-beta-L-talose <=> UDP-N-acetyl-beta-L-fucosamine (R10676, EC 5.1.3.28). Catalysed by UDP-N-acetyl-L-fucosamine synthase: capG (SAB0096).

UDP-Glc biosynthesis, Glc => UDP-Glc (module M00549, complete in this genome):
Step 1: alpha-D-Glucose => alpha-D-Glucose 6-phosphate. ATP + alpha-D-Glucose <=> ADP + alpha-D-Glucose 6-phosphate (R01786, EC 2.7.1.2). Catalysed by glucokinase: glkA (SAB1419c).
Step 2: alpha-D-Glucose 6-phosphate => D-Glucose 1-phosphate. D-Glucose 1-phosphate <=> alpha-D-Glucose 6-phosphate (R00959, EC 5.4.2.2). Catalysed by phosphoglucomutase: SAB2371.
Step 3: D-Glucose 1-phosphate => UDP-glucose. UTP + D-Glucose 1-phosphate <=> Diphosphate + UDP-glucose (R00289, EC 2.7.7.9). Catalysed by UTP--glucose-1-phosphate uridylyltransferase: gtaB (SAB2374c).

UDP-ManNAcA biosynthesis, UDP-GlcNAc => UDP-ManNAcA (module M01014, complete in this genome):
Step 1: UDP-N-acetyl-alpha-D-glucosamine <=> UDP-N-acetyl-D-mannosamine (R00420, EC 5.1.3.14). Catalysed by UDP-N-acetylglucosamine 2-epimerase (non-hydrolysing): capP (SAB0105), mnaA (SAB1995c).
Step 2: UDP-N-acetyl-D-mannosamine => UDP-N-acetyl-D-mannosaminouronate. UDP-N-acetyl-D-mannosamine + 2 NAD+ + H2O <=> UDP-N-acetyl-D-mannosaminouronate + 2 NADH + 2 H+ (R03317, EC 1.1.1.336). Catalysed by UDP-N-acetyl-D-mannosaminuronic acid dehydrogenase: capO (SAB0104).

Further reactions:
- UDP-N-acetyl-alpha-D-glucosamine => UDP-2-acetamido-4-dehydro-2,6-dideoxyglucose. UDP-N-acetyl-alpha-D-glucosamine <=> UDP-2-acetamido-4-dehydro-2,6-dideoxyglucose + H2O (R10266, EC 4.2.1.135). Catalysed by UDP-N-acetylglucosamine 4,6-dehydratase: capD (SAB0093).
- D-Fructose 6-phosphate <=> D-Mannose 6-phosphate. D-Mannose 6-phosphate <=> D-Fructose 6-phosphate (R00772, EC 5.3.1.8). Catalysed by mannose-6-phosphate isomerase: SAB2027c, pmi (SAB2517).
- UDP-glucose <=> UDP-alpha-D-galactose (R00291, EC 5.1.3.2). Catalysed by UDP-glucose 4-epimerase: SAB0067.
- alpha-D-Glucose 6-phosphate <=> D-Fructose 6-phosphate (R13199, EC 5.3.1.9). Catalysed by glucose-6-phosphate isomerase: SAB0830.
- D-Fructose => D-Fructose 6-phosphate. ATP + D-Fructose <=> ADP + D-Fructose 6-phosphate (R00760, EC 2.7.1.4). Catalysed by fructokinase: SAB1924c.

Modules complete in this genome:
- UDP-Glc biosynthesis, Glc => UDP-Glc (M00549)
- UDP-L-FucNAc biosynthesis, UDP-GlcNAc => UDP-L-FucNAc (M00923)
- UDP-GlcNAc biosynthesis, prokaryotes, Fru-6P => UDP-GlcNAc (M00909)
- UDP-MurNAc biosynthesis, Fru-6P => UDP-MurNAc (M00995)
- UDP-ManNAcA biosynthesis, UDP-GlcNAc => UDP-ManNAcA (M01014)
